ARA (lmarmiesse/TIMViz): Reactions with no subsystem (part 4 of 15)
Organism: Arabidopsis thaliana
1384 reactions and 4815 genes.

313. RXN-10772 (RXN_10772)
   β-gentiobiose + H2O <=> 2 β-D-glucose  (cytosol)
   Genes: BGLU44

314. GLUCOSYLCERAMIDASE-RXN (GLUCOSYLCERAMIDASE_RXN), EC 3.2.1.45
   H2O + Glucosyl-Cermaides <=> β-D-glucose + Ceramides  (cytosol)
   Genes: (AT4G10060 [AT4G10060.1]) or (AT3G24180 [AT3G24180.2]) or (AT1G33700 [AT1G33700.1]) or (AT5G49900 [AT5G49900.1]) or (AT3G24180 [AT3G24180.1]) or (AT1G33700 [AT1G33700.2])

315. CERAMIDE-GLUCOSYLTRANSFERASE-RXN (CERAMIDE_GLUCOSYLTRANSFERASE_RXN), EC 2.4.1.80
   H+ + Ceramides + UDP-D-glucose <=> UDP + Glucosyl-Ceramides  (cytosol)
   Genes: (AT2G19880 [AT2G19880.2]) or (AT2G19880 [AT2G19880.1])

316. CERAMIDE-KINASE-RXN (CERAMIDE_KINASE_RXN), EC 2.7.1.138
   Ceramides + ATP <=> H+ + ADP + a ceramide 1-phosphate  (cytosol)
   Genes: (LCBK1 [AT5G23450.1]) or (ACD5 [AT5G51290.1]) or (LCBK1 [AT5G23450.2]) or (LCBK1 [AT5G23450.3])

317. RXN-5985 (RXN_5985)
   9-mercaptodethiobiotin <=> biotin + 2 H+  (cytosol)
   Genes: BIO2 [bio2]

318. 6.3.4.9-RXN (_6_3_4_9_RXN)
   biotin + ATP + an apo-[methylmalonyl-CoA:pyruvate carboxytransferase] <=> a holo-[methylmalonyl-CoA:pyruvate carboxytransferase] + diphosphate + AMP  (cytosol)
   Genes: (HCS2 [AT1G37150.2]) or (HCS2 [AT1G37150.3]) or (HCS1 [AT2G25710.1]) or (HCS2 [AT1G37150.4]) or (HCS1 [AT2G25710.2]) or (HCS2 [AT1G37150.1])

319. 6.3.4.11-RXN (_6_3_4_11_RXN)
   biotin + APO-[3-methylcrotonoyl-CoA:carbon-dioxide ligase (ADP-forming)] + ATP <=> [3-methylcrotonoyl-CoA:carbon-dioxide ligase(ADP-forming)] + diphosphate + AMP  (cytosol)
   Genes: (HCS2 [AT1G37150.2]) or (HCS2 [AT1G37150.3]) or (HCS1 [AT2G25710.1]) or (HCS2 [AT1G37150.4]) or (HCS1 [AT2G25710.2]) or (HCS2 [AT1G37150.1])

320. 6.3.4.10-RXN (_6_3_4_10_RXN)
   biotin + Apo-Propionyl-CoA-CO2-ligases + ATP <=> diphosphate + AMP + Propionyl-CoA-CO2-ligases  (cytosol)
   Genes: (HCS2 [AT1G37150.2]) or (HCS2 [AT1G37150.3]) or (HCS1 [AT2G25710.1]) or (HCS2 [AT1G37150.4]) or (HCS1 [AT2G25710.2]) or (HCS2 [AT1G37150.1])

321. DOLICHOL-KINASE-RXN (DOLICHOL_KINASE_RXN), EC 2.7.1.108
   a dolichol + CTP <=> H+ + CDP + a dolichyl phosphate  (cytosol)
   Genes: AT3G45040 [AT3G45040.1]

322. 1.3.1.9-RXN (_1_3_1_9_RXN)
   NAD+ + an acyl-[acyl-carrier protein] <=> H+ + a trans-2-enoyl-[acyl-carrier protein] + NADH  (cytosol)
   Genes: (AT5G64250 [AT5G64250.1]) or (AT5G64250 [AT5G64250.2]) or (MOD1 [AT2G05990.2]) or (MOD1 [AT2G05990.1])

323. RXN-10763 (RXN_10763)
   ADP-ribose + H2O <=> 2 H+ + α-D-ribose-1-phosphate + AMP  (cytosol)
   Genes: (NUDX14 [AT4G11980.1]) or (THIC [ThiC])

324. RXN-10767 (RXN_10767), EC 3.1.1.1
   H2O + a jasmonate methyl ester <=> H+ + Jasmonic-Acids + methanol  (cytosol)
   Genes: (AT1G54010 [AT1G54010.1]) or (ACL [AT2G23600.1]) or (MES3 [AT2G23610.1]) or (MES9 [AT4G37150.1]) or (MES15 [AT1G69240.1]) or (MES1 [AT2G23620.1]) or (MES17 [AT3G10870.1]) or (MVP1 [AT1G54030.1]) or (MES16 [AT4G16690.1]) or (MES11 [AT3G29770.1]) or (MES13 [AT1G26360.1]) or (MES10 [AT3G50440.1]) or (GLL22 [AT1G54000.1])

325. PECTINESTERASE-RXN (PECTINESTERASE_RXN), EC 3.1.1.11
   H2O + Methyl-esterified-homogalacturonan <=> a pectate + methanol  (cytosol)
   Genes: (AT1G23200 [AT1G23200.1]) or (PME44 [AT4G33220.1]) or (RHS12 [AT3G10710.1]) or (AT5G62360 [AT5G62360.1]) or (ATPMEPCRD [AT2G43050.1]) or (AT2G19150 [AT2G19150.1]) or (AT4G02320 [AT4G02320.1]) or (AT5G26810 [AT5G26810.1]) or (AT3G05610 [AT3G05610.1]) or (AT3G49220 [AT3G49220.1]) or (AT5G07430 [AT5G07430.1]) or (AT5G20860 [AT5G20860.1]) or (AT5G27870 [AT5G27870.1]) or (AT1G11370 [AT1G11370.1]) or (AT5G49180 [AT5G49180.1]) or (AT3G47670 [AT3G47670.1]) or (AT3G47400 [AT3G47400.1]) or (AT2G47550 [AT2G47550.1]) or (PME2 [AT1G53830.1]) or (AT4G33230 [AT4G33230.1]) or (AT2G26440 [AT2G26440.1]) or (ATPMEPCRC [AT3G14300.1]) or (QRT1 [AT5G55590.1]) or (AT5G51490 [AT5G51490.1]) or (PMEPCRA [AT1G11580.1]) or (AT2G45220 [AT2G45220.1]) or (AT3G17060 [AT3G17060.1]) or (AT1G11590 [AT1G11590.1]) or (AT3G24130 [AT3G24130.1]) or (AT1G02810 [AT1G02810.1]) or (AT2G36700 [AT2G36700.1]) or (AT5G18990 [AT5G18990.1]) or (AT5G51500 [AT5G51500.1]) or (AT5G07420 [AT5G07420.1]) or (VGD1 [AT2G47040.1]) or (PMEPCRF [AT5G53370.1]) or (AT3G06830 [AT3G06830.1]) or (AT3G60730 [AT3G60730.1]) or (PPME1 [AT1G69940.1]) or (AT3G05620 [AT3G05620.1]) or (PME61 [AT3G59010.1]) or (AT2G36710 [AT2G36710.1]) or (AT3G43270 [AT3G43270.1]) or (AT5G09760 [AT5G09760.1]) or (AT5G04970 [AT5G04970.1]) or (AT5G04960 [AT5G04960.1]) or (AT5G64640 [AT5G64640.1]) or (AT4G02300 [AT4G02300.1]) or (AT3G27980 [AT3G27980.1]) or (AT5G07410 [AT5G07410.1]) or (AT5G19730 [AT5G19730.1]) or (VGDH1 [AT2G47030.1]) or (AT2G26450 [AT2G26450.1]) or (AT4G03930 [AT4G03930.1]) or (PE11 [AT2G21610.1]) or (AT1G05310 [AT1G05310.1]) or (PME1 [AT1G53840.1]) or (AT2G47280 [AT2G47280.1]) or (PME38 [AT4G00190.1]) or (VGDH2 [AT3G62170.1]) or (ATPMEPCRB [AT4G02330.1]) or (PME31 [AT3G29090.1]) or (PME5 [AT5G47500.1]) or (AT5G61680 [AT5G61680.1]) or (PME3 [AT3G14310.1]) or (AT4G15980 [AT4G15980.1]) or (AT3G10720 [AT3G10720.1]) or (AT3G10720 [AT3G10720.2]) or (PME7 [AT1G44980.1])

326. RXNQT-4366 (RXNQT_4366), EC 3.1.1.1
   H2O + methylsalicylate <=> H+ + salicylate + methanol  (cytosol)
   Genes: (MES1 [AT2G23620.1]) or (AT1G54010 [AT1G54010.1]) or (MVP1 [AT1G54030.1]) or (MES17 [AT3G10870.1]) or (MES11 [AT3G29770.1]) or (ACL [AT2G23600.1]) or (MES4 [AT2G23580.1]) or (MES7 [AT2G23560.1]) or (MES13 [AT1G26360.1]) or (MES9 [AT4G37150.1]) or (GLL22 [AT1G54000.1]) or (MES15 [AT1G69240.1])

327. 3.1.1.78-RXN (_3_1_1_78_RXN)
   H2O + polyneuridine aldehyde <=> 16-epivellosimine + methanol + CO2  (cytosol)
   Genes: (MES4 [AT2G23580.2]) or (ACL [AT2G23600.1]) or (MES4 [AT2G23580.1]) or (MES6 [AT2G23550.1]) or (MES7 [AT2G23560.1]) or (MES6 [AT2G23550.2]) or (MES3 [AT2G23610.1]) or (MES9 [AT4G37150.1]) or (MEE69 [AT4G37140.1]) or (MES1 [AT2G23620.1]) or (MES8 [AT2G23590.1]) or (MES5 [AT5G10300.1]) or (MES10 [AT3G50440.1]) or (MES19 [AT2G23570.1])

328. RXN-7680 (RXN_7680)
   GA15 (closed lactone form) + oxygen + 2-oxoglutarate <=> succinate + GA37 (closed lactone form) + CO2  (cytosol)
   Genes: GA3OX1 [GA3ox1]

329. 3-oxo-behenoyl-[acyl-carrier protein] synthase (RXN1G_460), EC 2.3.1.41
   a malonyl-[acp] + arachidoyl-CoA <=> 3-oxo-behenoyl-ACPs + CoA + CO2  (cytosol)
   Genes: (KASI [AT5G46290.3]) or (FAB1 [AT1G74960.2]) or (FAB1 [AT1G74960.3]) or (KASI [AT5G46290.2]) or (KASI [AT5G46290.1]) or (FAB1 [AT1G74960.1]) or (AT2G04540 [AT2G04540.1])

330. 1.14.11.9-RXN (_1_14_11_9_RXN)
   oxygen + 2-oxoglutarate + a flavanone <=> Dihydroflavonols + succinate + CO2  (cytosol)
   Genes: (AT3G60290 [AT3G60290.1]) or (FLS6 [AT5G43935.1]) or (AT3G11180 [AT3G11180.2]) or (FLS2 [AT5G63580.1]) or (F3H [AT3G51240.1]) or (AT3G19010 [AT3G19010.2]) or (AT3G11180 [AT3G11180.1]) or (FLS) or (FLS1 [AT5G08640.2]) or (F3H [AT3G51240.2]) or (JRG21 [AT3G55970.1]) or (FLS5 [AT5G63600.2]) or (KUOX1 [AT5G07480.1]) or (FLS4 [AT5G63595.1]) or (AT3G19000 [AT3G19000.2]) or (DIN11 [AT3G49620.1]) or (FLS5 [AT5G63600.1]) or (AT3G19000 [AT3G19000.1]) or (AT4G10490 [AT4G10490.1]) or (AT2G44800 [AT2G44800.1]) or (FLS3 [AT5G63590.1]) or (AT4G10500 [AT4G10500.1]) or (AT2G36690 [AT2G36690.1]) or (AT5G12270 [AT5G12270.1]) or (DMR6 [AT5G24530.1])

331. 4-methyl-2-oxopentanoate dehydrogenase (lipoamide) (KETOISOCAPROATE_RXN), EC 1.2.4.4
   H+ + BCAA-dehydrogenase-lipoyl + 4-methyl-2-oxopentanoate <=> BCAA-dehydrogenase-3MB-DH-lipoyl + CO2  (cytosol)
   Genes: (AT5G34780 [AT5G34780.1]) or (OMT1) or (DIN4 [AT3G13450.1] and BCE2 and LPD2 and AT5G09300 [AT5G09300.1]) or (BCDH BETA1 [AT1G55510.1]) or (AT5G09300 [AT5G09300.2]) or (AT1G21400 [AT1G21400.1])

332. dihydrolipoyllysine-residue (3-methylbutanoyl)transferase (ISOVALERYLCOA_DHLIPOAMIDE_RXN), EC 2.3.1.168
   BCAA-dehydrogenase-DH-lipoyl + isovaleryl-CoA <=> BCAA-dehydrogenase-3MB-DH-lipoyl + CoA  (cytosol)
   Genes: (OMT1) or (DIN4 [AT3G13450.1] and BCE2 and LPD2 and AT5G09300 [AT5G09300.1]) or (BCE2 [AT3G06850.2])

333. RXN-7790 (RXN_7790)
   CoA + NAD+ + 2-oxobutanoate <=> NADH + propanoyl-CoA + CO2  (cytosol)
   Genes: (BCE2 [AT3G06850.2]) or (BCE2)

334. RXN-7774 (RXN_7774), EC 4.1.1.71
   H+ + 2-oxoglutarate <=> succinate semialdehyde + CO2  (cytosol)
   Genes: (AT3G55410 [AT3G55410.1]) or (AT5G65750 [AT5G65750.1])

335. RXN-7825 (RXN_7825)
   H+ + 2 malonyl-CoA + isovaleryl-CoA <=> 3 CoA + 6-isobutyl-4-hydroxy-2-pyrone + 2 CO2  (cytosol)
   Genes: TT4 [AT5G13930.1]

336. RXN-7826 (RXN_7826)
   2 H+ + 3 malonyl-CoA + isovaleryl-CoA <=> 4 CoA + 6-(4-methyl-2-oxopentyl)-4-hydroxy-2-pyrone + 3 CO2  (cytosol)
   Genes: TT4 [AT5G13930.1]

337. RXN-7805 (RXN_7805), EC 2.3.1.156
   3 H+ + 3 malonyl-CoA + isobutanoyl-CoA <=> 4 CoA + phlorisobutyrophenone + 3 CO2  (cytosol)
   Genes: TT4 [AT5G13930.1]

338. RXN-11676 (RXN_11676), EC 2.3.1.119
   3 H+ + malonyl-CoA + 2 NADPH + α-linolenoyl-CoA <=> H2O + CoA + eicosatrienoyl-CoA + 2 NADP+ + CO2  (cytosol)
   Genes: (KCS16 [AT4G34250.1]) or (KCS14 [AT3G10280.1]) or (KCS8 [AT2G15090.1]) or (KCS10 [AT2G26250.1]) or (KCS12 [AT2G28630.1]) or (KCS3 [AT1G07720.1]) or (KCS13 [AT2G46720.1]) or (KCS17 [AT4G34510.1]) or (KCS19 [AT5G04530.1]) or (KCS15 [AT3G52160.1]) or (KCS18 [FAE1]) or (KCS2 [AT1G04220.1]) or (KCS9 [AT2G16280.1]) or (KCS1) or (KCS20 [AT5G43760.1]) or (KCS4 [AT1G19440.1]) or (KCS11 [AT2G26640.1])

339. RXN-11675 (RXN_11675), EC 2.3.1.119
   3 H+ + malonyl-CoA + 2 NADPH + linoleoyl-CoA <=> H2O + CoA + (11Z,14Z)-icosa-11,14-dienoyl-CoA + 2 NADP+ + CO2  (cytosol)
   Genes: (KCS16 [AT4G34250.1]) or (KCS14 [AT3G10280.1]) or (KCS8 [AT2G15090.1]) or (KCS10 [AT2G26250.1]) or (KCS12 [AT2G28630.1]) or (KCS3 [AT1G07720.1]) or (KCS13 [AT2G46720.1]) or (KCS17 [AT4G34510.1]) or (KCS19 [AT5G04530.1]) or (KCS15 [AT3G52160.1]) or (KCS18 [FAE1]) or (KCS2 [AT1G04220.1]) or (KCS9 [AT2G16280.1]) or (KCS1) or (KCS20 [AT5G43760.1]) or (KCS4 [AT1G19440.1]) or (KCS11 [AT2G26640.1])

340. 2.7.8.23-RXN (_2_7_8_23_RXN)
   H+ + carboxyphosphonoenolpyruvate <=> phosphinopyruvate + CO2  (cytosol)
   Genes: (AT1G77060 [AT1G77060.1]) or (AT1G21440 [AT1G21440.1])

341. 2.3.1.156-RXN (_2_3_1_156_RXN)
   3 H+ + 3 malonyl-CoA + isovaleryl-CoA <=> 4 CoA + phlorisovalerophenone + 3 CO2  (cytosol)
   Genes: TT4 [AT5G13930.1]

342. OXALYL-COA-DECARBOXYLASE-RXN (OXALYL_COA_DECARBOXYLASE_RXN), EC 4.1.1.8
   oxalyl-CoA + H+ <=> formyl-CoA + CO2  (cytosol)
   Genes: AT5G17380 [AT5G17380.1]

343. thiamine-phosphate diphosphorylase (RXN_12610), EC 2.5.1.3
   2 H+ + 2-(2-carboxy-4-methylthiazol-5-yl)ethyl phosphate + 4-amino-2-methyl-5-diphosphomethylpyrimidine <=> diphosphate + thiamin phosphate + CO2  (cytosol)
   Genes: TH1

344. thiamin phosphate synthase (RXN_12611), EC 2.5.1.3
   2 H+ + 2-[(2R,5Z)-(2-carboxy-4-methylthiazol-5(2H)-ylidene]ethyl phosphate + 4-amino-2-methyl-5-diphosphomethylpyrimidine <=> diphosphate + thiamin phosphate + CO2  (cytosol)
   Genes: TH1

345. 7KAPSYN-RXN (_7KAPSYN_RXN), EC 2.3.1.47
   H+ + L-alanine + pimeloyl-CoA <=> 7-keto-8-aminopelargonate + CoA + CO2  (cytosol)
   Genes: (AtbioF) or (BIOF [AT5G04620.1])

346. 1.14.11.20-RXN (_1_14_11_20_RXN)
   oxygen + 2-oxoglutarate + desacetoxyvindoline <=> succinate + CO2 + 17-O-deacetylvindoline  (cytosol)
   Genes: (AT3G12900 [AT3G12900.1]) or (AT1G55290 [AT1G55290.1]) or (AT3G13610 [AT3G13610.1])

347. 1.1.1.170-RXN (_1_1_1_170_RXN)
   NAD(P)+ + 3β-hydroxy-4β-methyl-5α-cholest-7-ene-4α-carboxylate <=> NAD(P)H + 4α-methyl-5α-cholest-7-en-3-one + CO2  (cytosol)
   Genes: (AT2G33630 [AT2G33630.1]) or (3BETAHSD/D2 [AT2G26260.2]) or (AT2G43420 [AT2G43420.1]) or (3BETAHSD/D2 [AT3BETAHSD/D2]) or (3BETAHSD/D1 [AT3BETAHSD/D1]) or (3BETAHSD/D1 [AT1G47290.1])

348. RXN-8151 (RXN_8151), EC 1.14.11.31
   oxygen + 2-oxoglutarate + oripavine <=> succinate + morphinone + formaldehyde + CO2  (cytosol)
   Genes: (AT1G78550 [AT1G78550.1]) or (SRG1 [AT1G17020.1]) or (AT1G17010 [AT1G17010.1]) or (AT3G19010 [AT3G19010.3]) or (AT4G25310 [AT4G25310.1]) or (LBO1 [AT3G21420.1])

349. RXN-8152 (RXN_8152), EC 1.14.11.32
   oxygen + 2-oxoglutarate + codeine <=> succinate + morphine + formaldehyde + CO2  (cytosol)
   Genes: (AT5G54000 [AT5G54000.1]) or (AT5G20400 [AT5G20400.1]) or (AT2G38240 [AT2G38240.1]) or (AT4G25300 [AT4G25300.2]) or (AT1G49390 [AT1G49390.1]) or (AT4G25300 [AT4G25300.1]) or (AT5G20550 [AT5G20550.1])

350. RXN-8149 (RXN_8149), EC 1.14.11.32
   oxygen + 2-oxoglutarate + thebaine <=> succinate + oripavine + formaldehyde + CO2  (cytosol)
   Genes: (AT5G54000 [AT5G54000.1]) or (AT5G20400 [AT5G20400.1]) or (AT2G38240 [AT2G38240.1]) or (AT4G25300 [AT4G25300.2]) or (AT1G49390 [AT1G49390.1]) or (AT4G25300 [AT4G25300.1]) or (AT5G20550 [AT5G20550.1])

351. RXN-8147 (RXN_8147), EC 1.14.11.31
   oxygen + 2-oxoglutarate + thebaine <=> succinate + neopinone + formaldehyde + CO2  (cytosol)
   Genes: (AT1G78550 [AT1G78550.1]) or (SRG1 [AT1G17020.1]) or (AT1G17010 [AT1G17010.1]) or (AT3G19010 [AT3G19010.3]) or (AT4G25310 [AT4G25310.1]) or (LBO1 [AT3G21420.1])

352. PREPHENATEDEHYDRAT-RXN (PREPHENATEDEHYDRAT_RXN), EC 4.2.1.51
   H+ + prephenate <=> H2O + 2-oxo-3-phenylpropanoate + CO2  (cytosol)
   Genes: (ADT5 [AT5G22630.1]) or (PD1 [AT2G27820.1]) or (ADT2 [AT3G07630.2]) or (ADT2 [AT3G07630.1]) or (ADT1 [AT1G11790.1]) or (ADT1 [AT1G11790.2]) or (ADT6 [AT1G08250.1]) or (ADT4 [AT3G44720.1])

353. 3-oxo-octanoyl-[acyl-carrier protein] synthase (RXN_9650), EC 2.3.1.41
   Hexanoyl-ACP + H+ + malonyl-CoA <=> CoA + 3-Oxo-octanoyl-ACPs + CO2  (cytosol)
   Genes: (KASI [AT5G46290.3]) or (FAB1 [AT1G74960.2]) or (FAB1 [AT1G74960.3]) or (KASI [AT5G46290.2]) or (KASI [AT5G46290.1]) or (FAB1 [AT1G74960.1]) or (AT2G04540 [AT2G04540.1])

354. 3-oxo-dodecanoyl-[acyl-carrier protein] synthase (RXN_9652), EC 2.3.1.41
   H+ + malonyl-CoA + Decanoyl-ACP <=> CoA + 3-oxo-dodecanoyl-ACPs + CO2  (cytosol)
   Genes: (KASI [AT5G46290.3]) or (FAB1 [AT1G74960.2]) or (FAB1 [AT1G74960.3]) or (KASI [AT5G46290.2]) or (KASI [AT5G46290.1]) or (FAB1 [AT1G74960.1]) or (AT2G04540 [AT2G04540.1])

355. 3-oxo-decanoyl-[acyl-carrier protein] synthase (RXN_9651), EC 2.3.1.41
   H+ + malonyl-CoA + Octanoyl-ACP <=> CoA + 3-oxo-decanoyl-ACPs + CO2  (cytosol)
   Genes: (KASI [AT5G46290.3]) or (FAB1 [AT1G74960.2]) or (FAB1 [AT1G74960.3]) or (KASI [AT5G46290.2]) or (KASI [AT5G46290.1]) or (FAB1 [AT1G74960.1]) or (AT2G04540 [AT2G04540.1])

356. 3-oxo-palmitoyl-[acyl-carrier protein] synthase (RXN_9654), EC 2.3.1.41
   H+ + malonyl-CoA + Myristoyl-ACP <=> CoA + 3-oxo-palmitoyl-ACPs + CO2  (cytosol)
   Genes: (KASI [AT5G46290.3]) or (FAB1 [AT1G74960.2]) or (FAB1 [AT1G74960.3]) or (KASI [AT5G46290.2]) or (KASI [AT5G46290.1]) or (FAB1 [AT1G74960.1]) or (AT2G04540 [AT2G04540.1])

357. 3-oxo-meristoyl-[acyl-carrier protein] synthase (RXN_9653), EC 2.3.1.41
   H+ + malonyl-CoA + Dodecanoyl-ACP <=> CoA + CO2 + 3-oxo-myristoyl-ACPs  (cytosol)
   Genes: (KASI [AT5G46290.3]) or (FAB1 [AT1G74960.2]) or (FAB1 [AT1G74960.3]) or (KASI [AT5G46290.2]) or (KASI [AT5G46290.1]) or (FAB1 [AT1G74960.1]) or (AT2G04540 [AT2G04540.1])

358. 3-oxo-hexanoyl-[acyl-carrier protein] synthase (RXN_9648), EC 2.3.1.41
   H+ + malonyl-CoA + Butyryl-ACP <=> 3-oxo-hexanoyl-ACPs + CoA + CO2  (cytosol)
   Genes: (KASI [AT5G46290.3]) or (FAB1 [AT1G74960.2]) or (FAB1 [AT1G74960.3]) or (KASI [AT5G46290.2]) or (KASI [AT5G46290.1]) or (FAB1 [AT1G74960.1]) or (AT2G04540 [AT2G04540.1])

359. 3-oxo-glutaryl-[acp] methyl ester synthase (RXN_11474), EC 2.3.1.180
   malonyl-CoA methyl ester + a malonyl-[acp] <=> 3-Ketoglutaryl-ACP-methyl-ester + CoA + CO2  (cytosol)
   Genes: (KAS III [AT1G62640.1]) or (KAS III [AT1G62640.2])

360. pyruvate:thiamin diphosphate acetaldehydetransferase (decarboxylating) (RXN_12583)
   H+ + pyruvate + thiamin diphosphate <=> 2-(α-hydroxyethyl)thiamine diphosphate + CO2  (cytosol)
   Genes: (E1 ALPHA [AT1G59900.1]) or (PDH-E1 ALPHA [AT1G01090.1]) or (IAR4 [AT1G24180.1]) or (AT2G34590 [AT2G34590.1]) or (MAB1 [AT5G50850.1]) or (PDH-E1 BETA [AT1G30120.1])

361. RXN-1402 (RXN_1402), EC 1.14.13.125
   2 H+ + 2 NADPH + 2 oxygen + L-tryptophan <=> 3 H2O + 2 NADP+ + (E)-indol-3-ylacetaldoxime + CO2  (cytosol)
   Genes: (CYP79B2) or (CYP79B3) or (AT1G58265 [AT1G58265.1])

362. HISTIDINE-DECARBOXYLASE-RXN (HISTIDINE_DECARBOXYLASE_RXN), EC 4.1.1.22
   H+ + L-histidine <=> histamine + CO2  (cytosol)
   Genes: EMB1075 [AT1G43710.1]

363. RXN-10688 (RXN_10688)
   2 malonyl-CoA + H2O + hexanoyl-CoA <=> 3 CoA + OH- + triketide pyrone + 2 CO2  (cytosol)
   Genes: (LAP5 [PKSB]) or (LAP6 [PKSA])

364. RXN-8450 (RXN_8450), EC 1.14.11.23
   oxygen + 2-oxoglutarate + dihydromyricetin <=> H2O + succinate + myricetin + CO2  (cytosol)
   Genes: GQT-2535 or GQT-2602 or GQT-2799 or AT3G49630 or FLS6 [AT5G43935] or FLS4 [AT5G63595] or FLS5 [AT5G63600] or AT4G16330 or FLS3 [AT5G63590] or FLS2 [AT5G63580] or FLS1 [AT5G08640] or GQT-2535 or GQT-2602 or GQT-2799 or AT3G49630 or FLS6 [AT5G43935] or FLS4 [AT5G63595] or FLS5 [AT5G63600] or AT4G16330 or FLS3 [AT5G63590] or FLS2 [AT5G63580] or FLS1 [AT5G08640]

365. 3-oxo-(11Z)-icos-11-enoyl-CoA synthase (RXN_13322)
   H+ + malonyl-CoA + oleoyl-CoA <=> 3-oxo-(11Z)-eicos-11-enoyl-CoA + CoA + CO2  (cytosol)
   Genes: KCS18 [FAE1]

366. CARBODEHYDRAT-RXN (CARBODEHYDRAT_RXN), EC 4.2.1.1
   carbonic acid <=> H2O + CO2  (cytosol)
   Genes: (BCA4 [AT1G70410.1]) or (ACA1 [AT3G52720.2]) or (GAMMA CA2 [AT1G47260.1]) or (ACA6 [AT4G21000.1]) or (CA2 [AT5G14740.4]) or (CA2 [AT5G14740.2]) or (ACA7 [AT1G08080.1]) or (CA2 [AT5G14740.5]) or (ACA8 [AT5G56330.1]) or (BCA3 [AT1G23730.1]) or (BCA6 [AT1G58180.2]) or (BCA6 [AT1G58180.1]) or (CA1) or (ACA2 [AT2G28210.1]) or (BCA6 [AT1G58180.4]) or (BCA4 [AT1G70410.3]) or (BCA4 [AT1G70410.2]) or (BCA6 [AT1G58180.3]) or (CA2 [AT5G14740.3]) or (CA1 [AT3G01500.1]) or (CA1 [AT3G01500.3]) or (ACA3 [AT5G04180.1]) or (GAMMA CA3 [AT5G66510.2]) or (ACA1 [AT3G52720.1]) or (BCA5 [AT4G33580.2]) or (CA2) or (GAMMA CA1 [AT1G19580.1]) or (ACA5 [AT1G08065.1]) or (BCA5 [AT4G33580.1]) or (ACA4 [AT4G20990.1])

367. ICOSANOYL-COA-SYNTHASE-RXN (ICOSANOYL_COA_SYNTHASE_RXN), EC 2.3.1.119
   3 H+ + malonyl-CoA + stearoyl-CoA + 2 NAD(P)H <=> 2 NAD(P)+ + H2O + CoA + arachidoyl-CoA + CO2  (cytosol)
   Genes: (KCS16 [AT4G34250.1]) or (KCS14 [AT3G10280.1]) or (KCS6 [CER6]) or (KCS8 [AT2G15090.1]) or (KCS10 [AT2G26250.1]) or (KCS12 [AT2G28630.1]) or (KCS3 [AT1G07720.1]) or (KCS13 [AT2G46720.1]) or (KCS17 [AT4G34510.1]) or (KCS19 [AT5G04530.1]) or (KCS15 [AT3G52160.1]) or (KCS18 [FAE1]) or (KCS2 [AT1G04220.1]) or (KCS9 [AT2G16280.1]) or (KCS1) or (KCS20 [AT5G43760.1]) or (KCS5 [AT1G25450.1]) or (KCS4 [AT1G19440.1]) or (KCS11 [AT2G26640.1])

368. ARGININE-2-MONOOXYGENASE-RXN (ARGININE_2_MONOOXYGENASE_RXN), EC 1.13.12.1
   oxygen + L-arginine <=> H2O + 4-guanidinobutyramide + CO2  (cytosol)
   Genes: ADC1 [AT2G16500] or ADC2 [AT4G34710]

369. RXN-10642 (RXN_10642), EC 4.1.1.37
   uroporphyrinogen-I <=> 4 H+ + coproporphyrinogen I + 4 CO2  (cytosol)
   Genes: (HEME1 [AT3G14930.3]) or (HEME2 [AT2G40490.1]) or (HEME1 [AT3G14930.2]) or (HEME1 [AT3G14930.1])

370. RXN-12893 (RXN_12893), EC 4.2.1.104
   2 H+ + bicarbonate + cyanate <=> ammonia + 2 CO2  (cytosol)
   Genes: (CYN [AT3G23490.1]) or (CYN [AT3G23490.1])

371. RXN-12895 (RXN_12895), EC 3.5.1.10
   H2O + (Z)-2-methylureidoacrylate peracid <=> ammonia + (Z)-2-methyl-peroxyaminoacrylate + CO2  (cytosol)
   Genes: (AT4G17360 [AT4G17360.1]) or (AT5G47435 [AT5G47435.1]) or (AT5G47435 [AT5G47435.2])

372. RXN-13186 (RXN_13186), EC 1.14.11.27
   a [protein] N6,N6-dimethyl-L-lysine + 2 oxygen + 2 2-oxoglutarate <=> Protein-L-lysine + 2 succinate + 2 formaldehyde + 2 CO2  (cytosol)
   Genes: (JMJD5 [AT3G20810.1]) or (JMJD5 [AT3G20810.3]) or (JMJD5 [AT3G20810.2])

373. RXN-13187 (RXN_13187), EC 1.14.13.41
   2 H+ + L-tyrosine + 2 NADPH + 2 oxygen <=> 3 H2O + (Z)-[(4-hydroxyphenyl)acetaldehyde oxime] + 2 NADP+ + CO2  (cytosol)
   Genes: CYP79B2

374. RXN-13158 (RXN_13158), EC 1.1.1.85
   NAD+ + (2R,3S)-3-isopropylmalate <=> NADH + 4-methyl-2-oxopentanoate + CO2  (cytosol)
   Genes: (AtIMD1) or (AT1G80555 [AT1G80555.1]) or (IMD1 [AT5G14200.3]) or (AtIMD3) or (IMD1 [AT5G14200.2]) or (AtIMD2)

375. 3-methyl-2-oxobutanoate dehydrogenase [(S)-2-methylbutanoyl-transferring) (METHYLVALERATE_RXN), EC 1.2.4.4
   BCAA-dehydrogenase-lipoyl + (S)-3-methyl-2-oxopentanoate <=> BCAA-dehydrogenase-2MB-DH-lipoyl + CO2  (cytosol)
   Genes: (AT5G34780 [AT5G34780.1]) or (DIN4 [AT3G13450.1] and BCE2 and LPD2 and AT5G09300 [AT5G09300.1]) or (BCE2 [AT3G06850.2]) or (BCDH BETA1 [AT1G55510.1]) or (ACS2) or (CYP98A3 [REF8]) or (AT5G09300 [AT5G09300.2]) or (ACS2 [AT1G01480.2]) or (AT1G21400 [AT1G21400.1]) or (rbcL [ATCG00490.1]) or (ACS1 [AT3G61510.1])

376. dihydrolipoyllysine-residue (2-methylbutanoyl)transferase (MBCOA_DHLIPOAMIDE_RXN), EC 2.3.1.168
   BCAA-dehydrogenase-DH-lipoyl + 2-methylbutanoyl-CoA <=> BCAA-dehydrogenase-2MB-DH-lipoyl + CoA  (cytosol)
   Genes: (DIN4 [AT3G13450.1] and BCE2 and LPD2 and AT5G09300 [AT5G09300.1]) or (BCE2 [AT3G06850.2]) or (ACS2) or (CYP98A3 [REF8]) or (ACS2 [AT1G01480.2]) or (rbcL [ATCG00490.1]) or (ACS1 [AT3G61510.1])

377. HEMN-RXN (HEMN_RXN), EC 1.3.99.22
   coproporphyrinogen III + 2 S-adenosyl-L-methionine <=> 2 5'-deoxyadenosine + protoporphyrinogen IX + 2 L-methionine + 2 CO2  (cytosol)
   Genes: AT5G63290 [AT5G63290.1]

378. 3.4.11.18-RXN (_3_4_11_18_RXN)
   H2O + Protein-With-N-Terminal-Met <=> L-methionine + Peptides  (cytosol)
   Genes: (MAP1C [AT1G13270.1]) or (MAP1C [AT1G13270.2]) or (MAP1D [AT4G37040.1]) or (MAP2B [AT3G59990.4]) or (MAP2B [AT3G59990.2]) or (MAP2B [AT3G59990.1]) or (MAP2B [AT3G59990.3]) or (MAP1A [AT2G45240.1]) or (MAP2A [AT2G44180.1]) or (MAP1B [AT3G25740.1])

379. RXN-2201 (RXN_2201)
   L-methionine + 2-Oxo-Acids <=> 2-oxo-4-methylthiobutanoate + Amino-Acids-20  (cytosol)
   Genes: (AT1G50110 [AT1G50110.1]) or (BCAT7 [AT1G50090.1]) or (BCAT4 [AT3G19710.1])

380. GAMMA-GLUTAMYLTRANSFERASE-RXN (GAMMA_GLUTAMYLTRANSFERASE_RXN), EC 2.3.2.2
   a 5-L-glutamyl-[peptide] + Amino-Acids-20 <=> Peptides + a 5-L-glutamyl-L-amino acid  (cytosol)
   Genes: (GGT4 [AT4G29210.1]) or (GGT3 [AT1G69820.1]) or (GGT4 [AT4G29210.2]) or (GGT1 [AT4G39640.2]) or (GGT1 [AT4G39640.1]) or (AOAT2) or (GGT1 [AT1G23310.2]) or (AOAT2 [AT1G70580.4]) or (AOAT2 [AT1G70580.2]) or (GGT2 [AT4G39650.1]) or (AOAT2 [AT1G70580.3]) or (GGT1 [AOAT1])

381. 3.4.23.12-RXN (_3_4_23_12_RXN)
   General-Protein-Substrates <=> Peptides  (cytosol)
   Genes: (AT2G03200 [AT2G03200.1]) or (CDR1 [AT5G33340.1]) or (AT5G10770 [AT5G10770.1]) or (AT2G28220 [AT2G28220.1]) or (AT1G79720 [AT1G79720.1]) or (AT3G59080 [AT3G59080.1]) or (AT5G22850 [AT5G22850.1]) or (AT1G25510 [AT1G25510.1]) or (AT2G28010 [AT2G28010.1]) or (AT5G07030 [AT5G07030.1]) or (AT2G28030 [AT2G28030.1]) or (AT2G35615 [AT2G35615.1]) or (AT5G10760 [AT5G10760.1]) or (AT1G77480 [AT1G77480.2]) or (AT5G43100 [AT5G43100.1]) or (AT2G42980 [AT2G42980.1]) or (AT3G54400 [AT3G54400.1]) or (AT5G36260 [AT5G36260.1]) or (AT3G25700 [AT3G25700.1]) or (AT4G30040 [AT4G30040.1]) or (AT1G01300 [AT1G01300.1]) or (AT3G59080 [AT3G59080.2]) or (AT1G64830 [AT1G64830.1]) or (AT2G36670 [AT2G36670.2]) or (AT4G16563 [AT4G16563.1]) or (PCS1 [AT5G02190.1]) or (AT3G52500 [AT3G52500.1]) or (AT1G09750 [AT1G09750.1]) or (AT3G51330 [AT3G51330.1]) or (AT4G30030 [AT4G30030.1]) or (AT1G31450 [AT1G31450.1]) or (AT1G05840 [AT1G05840.1]) or (AT3G02740 [AT3G02740.1]) or (AT3G61820 [AT3G61820.1]) or (AT2G23945 [AT2G23945.1]) or (AT5G37540 [AT5G37540.1]) or (AT3G50050 [AT3G50050.1]) or (AT1G66180 [AT1G66180.1]) or (AT1G65240 [AT1G65240.1]) or (AT1G08210 [AT1G08210.1]) or (AT5G45120 [AT5G45120.1]) or (AT2G36670 [AT2G36670.1]) or (AT2G39710 [AT2G39710.1]) or (AT2G28040 [AT2G28040.1]) or (AT3G20015 [AT3G20015.1]) or (ASPG1 [AT3G18490.1]) or (AT2G17760 [AT2G17760.1]) or (NANA [AT3G12700.1]) or (AT1G77480 [AT1G77480.1]) or (AT3G25700 [AT3G25700.2])

382. 3.4.24.57-RXN (_3_4_24_57_RXN)
   H2O + O-Sialoglycoproteins <=> Peptides  (cytosol)
   Genes: (AT4G22720 [AT4G22720.2]) or (AT4G22720 [AT4G22720.1]) or (GCP1 [AT2G45270.1])

383. 3.4.22.25-RXN (_3_4_22_25_RXN)
   General-Protein-Substrates <=> Peptides  (cytosol)
   Genes: XCP1 [AT4G35350.2]

384. 3.4.22.6-RXN (_3_4_22_6_RXN)
   General-Protein-Substrates <=> Peptides  (cytosol)
   Genes: (XCP2 [AT1G20850.1]) or (XCP1 [AT4G35350.1]) or (CEP1 [AT5G50260.1])

385. 3.4.14.1-RXN (_3_4_14_1_RXN)
   Peptides <=> a dipeptide  (cytosol)
   Genes: AT4G04880 [AT4G04880.1]

386. 3.4.14.2-RXN (_3_4_14_2_RXN)
   H2O + an oligopeptide <=> Peptides + a dipeptide  (cytosol)
   Genes: EDA2 [AT2G18080.1]

387. 3.4.14.5-RXN (_3_4_14_5_RXN)
   H2O + a polypeptide <=> Peptides + a dipeptide  (cytosol)
   Genes: AT5G24260 [AT5G24260.1]

388. 3.4.14.10-RXN (_3_4_14_10_RXN)
   H2O + a polypeptide <=> Peptides + a tripeptide  (cytosol)
   Genes: TPP2 [AT4G20850.1]

389. 3.4.24.12-RXN (_3_4_24_12_RXN)
   General-Protein-Substrates <=> Peptides  (cytosol)
   Genes: (AT2G45040 [AT2G45040.1]) or (AT4G16640 [AT4G16640.1])

390. 3.4.23.5-RXN (_3_4_23_5_RXN)
   General-Protein-Substrates <=> Peptides  (cytosol)
   Genes: AT4G22050 [AT4G22050.1]

391. 3.4.22.15-RXN (_3_4_22_15_RXN)
   General-Protein-Substrates <=> Peptides  (cytosol)
   Genes: (AT2G21430 [AT2G21430.1]) or (AT4G16190 [AT4G16190.1]) or (AT3G54940 [AT3G54940.2])

392. 3.4.24.64-RXN (_3_4_24_64_RXN)
   Mitochondrial-Preproteins <=> Peptides + Processed-Mitochondrial-Proteins  (cytosol)
   Genes: (MPPBETA [AT3G02090.2]) or (MPPBETA [AT3G02090.1])

393. 3.4.25.1-RXN (_3_4_25_1_RXN)
   General-Protein-Substrates <=> Peptides  (cytosol)
   Genes: (PBB1 [AT3G27430.1]) or (AT3G26340 [AT3G26340.1]) or (AT4G15165 [AT4G15165.1]) or (PBF1 [AT3G60820.2]) or (PBF1 [AT3G60820.3]) or (PBB2 [AT5G40580.2]) or (PBB1 [AT3G27430.2]) or (PAD2 [AT5G66140.1]) or (PAD1 [AT3G51260.2]) or (PAG1 [AT2G27020.1]) or (PBD2 [AT4G14800.2]) or (PAD1 [AT3G51260.1]) or (PBG1 [AT1G56450.1]) or (PBB2 [AT5G40580.1]) or (PBA1 [AT4G31300.2]) or (PBD2 [AT4G14800.1]) or (AT1G79210 [AT1G79210.3]) or (PBC2 [AT1G77440.2]) or (PAE2 [AT3G14290.1]) or (PAF2 [AT1G47250.1]) or (PAC1 [AT3G22110.1]) or (PBE1 [AT1G13060.2]) or (PAA2 [AT2G05840.2]) or (PBE1 [AT1G13060.1]) or (PBC2 [AT1G77440.1]) or (PBB2 [AT5G40580.3]) or (PAA2 [AT2G05840.1]) or (AT1G79210 [AT1G79210.1]) or (PBD1 [AT3G22630.1]) or (PAA1 [AT5G35590.1]) or (PAE1 [AT1G53850.2]) or (PBA1 [AT4G31300.1]) or (PBC1 [AT1G21720.1]) or (PAE1 [AT1G53850.1]) or (PBF1 [AT3G60820.1]) or (PAF1 [AT5G42790.1]) or (AT1G79210 [AT1G79210.2]) or (PBA1 [AT4G31300.3]) or (PAB1 [AT1G16470.2]) or (PBB1 [AT3G27430.3]) or (PAB1 [AT1G16470.1])

394. 3.4.24.56-RXN (_3_4_24_56_RXN)
   a polypeptide <=> Peptides  (cytosol)
   Genes: (AT3G57470 [AT3G57470.3]) or (AT3G57470 [AT3G57470.2]) or (AT1G06900 [AT1G06900.1]) or (AT2G41790 [AT2G41790.1]) or (AT3G57470 [AT3G57470.1])

395. 3.4.21.25-RXN (_3_4_21_25_RXN)
   General-Protein-Substrates <=> Peptides  (cytosol)
   Genes: (SDD1 [AT1G04110.1]) or (SBT3.12 [AT4G21326.1]) or (AT1G20150 [AT1G20150.1]) or (SBT3.5 [AT1G32940.1]) or (AT5G45640 [AT5G45640.1]) or (AT1G32970 [AT1G32970.1]) or (AT3G46850 [AT3G46850.1]) or (SBT3.3 [AT1G32960.1]) or (AT4G21630 [AT4G21630.1]) or (SBT4.12 [AT5G59090.2]) or (AT5G03620 [AT5G03620.1]) or (AT1G30600 [AT1G30600.1]) or (AT1G66210 [AT1G66210.1]) or (AT4G10550 [AT4G10550.3]) or (AT3G46840 [AT3G46840.1]) or (AT5G58830 [AT5G58830.1]) or (SBT1.3 [AT5G51750.1]) or (AT4G15040 [AT4G15040.1]) or (SLP3 [AT2G19170.1]) or (SBTI1.1 [AT1G01900.1]) or (AT2G05920 [AT2G05920.1]) or (AT1G32950 [AT1G32950.1]) or (AT5G58820 [AT5G58820.1]) or (AT5G58840 [AT5G58840.1]) or (SBT4.12 [AT5G59090.1]) or (ARA12 [AT5G67360.1]) or (AT4G10530 [AT4G10530.1]) or (AT5G11940 [AT5G11940.1]) or (AT5G67090 [AT5G67090.1]) or (ALE1 [AT1G62340.1]) or (AT5G45650 [AT5G45650.1]) or (XSP1 [AT4G00230.1]) or (AT5G59130 [AT5G59130.1]) or (AT4G10540 [AT4G10540.1]) or (SBT4.12 [AT5G59090.3]) or (AT4G20430 [AT4G20430.1]) or (AT2G39850 [AT2G39850.1]) or (ATSBT5.2 [AT1G20160.2]) or (AT3G14067 [AT3G14067.1]) or (AT4G10510 [AT4G10510.1]) or (AT5G59100 [AT5G59100.1]) or (AT3G14240 [AT3G14240.1]) or (AT4G10550 [AT4G10550.2]) or (AT4G20430 [AT4G20430.2]) or (AT1G32980 [AT1G32980.1]) or (AT5G59110 [AT5G59110.1]) or (SBT4.13 [AT5G59120.1]) or (AT5G59190 [AT5G59190.1]) or (AT1G66220 [AT1G66220.1]) or (AT4G21640 [AT4G21640.1]) or (AT4G30020 [AT4G30020.1]) or (ATSBT5.2 [AT1G20160.1]) or (AT4G21323 [AT4G21323.1]) or (AT5G59130 [AT5G59130.2]) or (SBT5.4 [AT5G59810.1]) or (SLP2 [AT4G34980.1]) or (UNE17 [AT4G26330.1]) or (AT4G10520 [AT4G10520.1]) or (AIR3 [AT2G04160.1]) or (AT4G10550 [AT4G10550.1]) or (AT4G21650 [AT4G21650.1]) or (AT5G44530 [AT5G44530.1])

396. 3.4.22.34-RXN (_3_4_22_34_RXN)
   General-Protein-Substrates <=> Peptides  (cytosol)
   Genes: (DELTA-VPE [AT3G20210.1]) or (AT1G08750 [AT1G08750.3]) or (ALPHA-VPE [AT2G25940.1]) or (BETA-VPE [AT1G62710.1]) or (AT1G08750 [AT1G08750.1]) or (GAMMA-VPE [AT4G32940.1]) or (AT1G08750 [AT1G08750.2]) or (DELTA-VPE [AT3G20210.2])

397. 3.4.24.36-RXN (_3_4_24_36_RXN)
   General-Protein-Substrates <=> Peptides  (cytosol)
   Genes: (AT5G42620 [AT5G42620.2]) or (AT5G42620 [AT5G42620.1])

398. 3.4.21.102-RXN (_3_4_21_102_RXN)
   General-Protein-Substrates <=> Peptides  (cytosol)
   Genes: (SPP [AT5G42390.1]) or (AT4G17740 [AT4G17740.1]) or (AT4G17740 [AT4G17740.2]) or (AT5G46390 [AT5G46390.1]) or (AT5G46390 [AT5G46390.2]) or (AT3G57680 [AT3G57680.1])

399. 3.4.11.21-RXN (_3_4_11_21_RXN)
   General-Protein-Substrates <=> Peptides  (cytosol)
   Genes: (AT5G04710 [AT5G04710.1]) or (AT5G60160 [AT5G60160.1])

400. 3.4.21.26-RXN (_3_4_21_26_RXN)
   General-Protein-Substrates <=> Peptides  (cytosol)
   Genes: (AT1G20380 [AT1G20380.1]) or (AT1G76140 [AT1G76140.1]) or (AT1G76140 [AT1G76140.2])

401. RXN-11693 (RXN_11693), EC 3.4.22.49
   RAD21-Cohesin-Subunits <=> Peptides  (cytosol)
   Genes: (ESP [AT4G22970.2]) or (AT5G28550 [AT5G28550.1]) or (AT4G24300 [AT4G24300.1]) or (ESP [AT4G22970.1])

402. RXN-11698 (RXN_11698), EC 3.4.24.84
   Protein-S-farnesyl-L-cysteines <=> Peptides + a [protein] c-terminal S-farnesyl-L-cysteine  (cytosol)
   Genes: ATSTE24 [AT4G01320.1]

403. RXN-8409 (RXN_8409)
   H2O + a protein c-terminal s-farnesyl-l-cysteine methyl ester <=> H+ + methanol + a [protein] c-terminal S-farnesyl-L-cysteine  (cytosol)
   Genes: (ICME-LIKE2 [AT3G02410.1]) or (ICME-LIKE2 [AT3G02410.2]) or (PCME [AT5G15860.1]) or (PCME [AT5G15860.2]) or (ICME-LIKE1 [AT1G26120.1])

404. RXN-11811 (RXN_11811)
   H+ + ammonia <=> ammonium  (cytosol)

405. RXN0-6725 (RXN0_6725), EC 3.1.1.4
   H2O + an L-1-phosphatidyl-ethanolamine <=> H+ + a 2-lyso-phosphatidyl-ethanolamine + Fatty-Acids  (cytosol)
   Genes: (PLA2-BETA [AT2G19690.1]) or (PLA2-GAMMA [AT4G29460.1]) or (PLA2-ALPHA [AT2G06925.1]) or (PLA-I{beta]2 [AT4G16820.1]) or (PLA2-DELTA [AT4G29470.1]) or (PLA2-BETA [AT2G19690.2]) or (DAD1 [dad1])

406. RXN0-6952 (RXN0_6952), EC 3.1.1.32
   H2O + an L-1-phosphatidyl-ethanolamine <=> H+ + a 1-lyso-2-acyl-sn-glycero-3-phosphoethanolamine + Fatty-Acids  (cytosol)
   Genes: (AT2G42690 [AT2G42690.1]) or (AT2G30550 [AT2G30550.2]) or (DSEL [AT4G18550.1]) or (DAD1 [dad1]) or (AT4G19860 [AT4G19860.1]) or (AT2G31690 [AT2G31690.1]) or (DLAH [AT1G30370.1]) or (LCAT3 [AT3G03310.1]) or (AT2G30550 [AT2G30550.1]) or (AT2G31100 [AT2G31100.1]) or (DGL [AT1G05800.1]) or (PLA-I{beta]2 [AT4G16820.1]) or (PLA-I{gamma}1 [AT1G06800.1]) or (PLA-I{gamma}1 [AT1G06800.2]) or (AT1G06250 [AT1G06250.1]) or (AT1G51440 [AT1G51440.1])

407. RXN-11186 (RXN_11186), EC 1.14.13.113
   H+ + oxygen + NADH + urate <=> H2O + NAD+ + 5-hydroxyisourate  (cytosol)
   Genes: (CTF2B [AT2G29720.1]) or (CTF2A [AT2G35660.1])

408. RXN-11195 (RXN_11195), EC 1.6.2.2
   NADH + 2 Ferrihemoglobins <=> NAD+ + 2 Ferrohemoglobins  (cytosol)
   Genes: (RLF [AT5G09680.2]) or (RLF [AT5G09680.1]) or (AT5G20080 [AT5G20080.1]) or (CBR [AT5G17770.1])

409. 5-hydroxytryptophol dehydrogenase (RXN_10781), EC 1.1.1.1
   5-hydroxytryptophol + NAD+ <=> H+ + 5-hydroxyindole acetaldehyde + NADH  (cytosol)
   Genes: (AT5G42250 [AT5G42250.1]) or (AT1G51410 [AT1G51410.1]) or (AT1G09490 [AT1G09490.1]) or (AT1G64710 [AT1G64710.2]) or (AT1G22430 [AT1G22430.2]) or (DRL1 [TKPR1]) or (AT5G58490 [AT5G58490.1]) or (AT1G66800 [AT1G66800.1]) or (4CL3) or (AT4G22110 [AT4G22110.2]) or (AT5G24760 [AT5G24760.3]) or (AT1G32780 [AT1G32780.1]) or (4CL1 [AT1G51680.2]) or (4CL3 [AT1G65060.2]) or (AT1G09480 [AT1G09480.1]) or (TKPR2) or (ADH) or (4CL1) or (AT1G64710 [AT1G64710.1]) or (AT1G09490 [AT1G09490.2]) or (AT1G09510 [AT1G09510.1]) or (AT5G19440 [AT5G19440.1]) or (AT1G09500 [AT1G09500.1]) or (4CL5) or (AT1G22430 [AT1G22430.1]) or (4CL1 [AT1G51680.3]) or (HOT5 [AT5G43940.2]) or (HOT5 [AT5G43940.1]) or (TKPR2 [AT1G68540.2]) or (AT1G09500 [AT1G09500.3]) or (AT4G22110 [AT4G22110.1]) or (AT5G24760 [AT5G24760.1]) or (4CL2) or (AT1G22440 [AT1G22440.1]) or (AT1G09500 [AT1G09500.2]) or (AT5G24760 [AT5G24760.2]) or (AT1G25460 [AT1G25460.1])

410. RXN-11190 (RXN_11190), EC 2.5.1.79
   spermidine + S-adenosyl-L-methioninamine <=> H+ + thermospermine + S-methyl-5'-thioadenosine  (cytosol)
   Genes: (ACL5 [AT5G19530.2]) or (ACL5)

411. 2.7.7.37-RXN (_2_7_7_37_RXN)
   H+ + Alpha-D-aldose-1-phosphates + Nucleoside-Diphosphates <=> a nucleotide diphosphate-aldose + pI  (cytosol)
   Genes: USP [AT5G52560.1]

412. RXN-10788 (RXN_10788)
   quercetin + UDP-D-glucose <=> H+ + quercetin 4'-O-glucoside + UDP  (cytosol)
   Genes: (VTC5) or (VTC2) or (UGT73C6) or (UGT89B1) or (DOGT1 [UGT73C5]) or (UGT71B8) or (UGT88A1) or (UGT74F1)

413. RXN-10787 (RXN_10787)
   quercetin + UDP-D-glucose <=> H+ + quercetin 3'-O-glucoside + UDP  (cytosol)
   Genes: (UGT71C1) or (UGT88A1) or (UGT71C2)

414. RXN-10786 (RXN_10786)
   GDP-α-D-glucose + pI <=> H+ + GDP + Glucose-1-P  (cytosol)
   Genes: (VTC5) or (VTC2)

415. RXN-4319 (RXN_4319), EC 2.4.1.170
   (-)-maackiain + UDP-D-glucose <=> H+ + UDP + (-)-maackiain-3-O-glucoside  (cytosol)
   Genes: (UGT73B3) or (UGT73B1) or (UGT73B2) or (AT1G51210 [AT1G51210.1])

416. 5-hydroxyindole acetaldehyde dehydrogenase (RXN_10780), EC 1.2.1.3
   H2O + 5-hydroxyindole acetaldehyde + NAD+ <=> 2 H+ + 5-hydroxyindole acetate + NADH  (cytosol)
   Genes: (ALDH2B4 [AT3G48000.1]) or (ALDH22A1 [AT3G66658.1]) or (ALDH3H1 [AT1G44170.1]) or (ALDH3I1 [AT4G34240.1]) or (ALDH3F1 [AT4G36250.1]) or (ALDH2C4) or (ALDH2B7 [AT1G23800.1]) or (ALDH7B4 [AT1G54100.2]) or (ALDH7B4 [AT1G54100.1]) or (ALDH3H1 [AT1G44170.3]) or (ALDH3H1 [AT1G44170.2]) or (ALDH22A1 [AT3G66658.2]) or (ALDH3I1 [AT4G34240.2])

417. ADENYLYLSULFATASE-RXN (ADENYLYLSULFATASE_RXN), EC 3.6.2.1
   H2O + adenosine 5'-phosphosulfate <=> 2 H+ + sulfate + AMP  (cytosol)
   Genes: (APTX [AT5G01310.1]) or (HINT4 [AT4G16566.1]) or (HINT3 [AT5G48545.1]) or (FHIT [AT5G58240.1]) or (HIT3 [AT3G56490.1])

418. 2.7.7.1-RXN (_2_7_7_1_RXN)
   H+ + β-nicotinamide D-ribonucleotide + ATP <=> diphosphate + NAD+  (cytosol)
   Genes: (NMNAT [AT5G55810.1]) or (NMNAT [AT5G55810.2])

419. NADH-DEHYDROGENASE-RXN (NADH_DEHYDROGENASE_RXN), EC 1.6.99.3
   H+ + NADH + an oxidized electron carrier <=> NAD+ + A(H2)  (cytosol)
   Genes: (AT1G79010 [AT1G79010.1]) or (nad4 [ATMG00580.1]) or (EMB1467 [AT5G37510.2]) or (NDA1 [AT1G07180.1]) or (NAD1b and NAD1a) or (nad4L [ATMG00650.1]) or (CI51 [AT5G08530.1]) or (EMB1467 [AT5G37510.1]) or (nad7 [NAD7]) or (ndhF [ATCG01010.1]) or (nad6 [ATMG00270.1]) or (NDB1 [AT4G28220.1]) or (AT1G16700 [AT1G16700.1]) or (AT5G11770 [AT5G11770.1]) or (nad9 [NAD9]) or (ndhC [ATCG00440.1]) or (ATMG00990.1) or (AT4G02580 [AT4G02580.1]) or (NDB4 [AT2G20800.1]) or (NAD5a and NAD5c and NAD5b) or (NDC1 [AT5G08740.1]) or (NDB3 [AT4G21490.1])